Vitamin B6 metabolism in Bacteroides thetaiotaomicron
Subsystem of 818.0 (lanl/friendlyNets), a genome-scale metabolic model of Bacteroides thetaiotaomicron. It holds 10 reactions and 7 genes.
The model file names no subsystems; reactions are grouped by the subsystem or pathway that their identifiers have in BiGG, VMH, KEGG or MetaCyc, so a group may be only a fragment of its pathway.

reaction | equation | compartment | EC | gene rule | PMID
pyridoxine 5'-phosphate synthase | 1-deoxy-D-xylulose5-phosphate + 3-Amino-2-oxopropyl phosphate => Phosphate + Pyridoxine phosphate + 2 H2O + H+ | cytosol | 2.6.99.2 | FE838_RS09085 [WP_008760838.1] | -
Pyridoxine 5-phosphate:oxygen oxidoreductase (deaminating) | O2 + Pyridoxine phosphate => Pyridoxal phosphate + H2O2 | cytosol | 1.4.3.5 | WP_008767942.1 | -
NAD-dependent threonine 4-phosphate dehydrogenase | 4-(Phosphonooxy)-threonine + NAD <=> 2-Amino-3-oxo-4-phosphonooxybutyrate + NADH + H+ | cytosol | 1.1.1.262 | pdxA [WP_008760044.1] | -
4-phospho-D-erythronate:NAD+ 2-oxidoreductase | 4-Phosphoerythronate + NAD <=> 2-Oxo-3-hydroxy-4-phosphobutanoate + NADH + H+ | cytosol | 1.1.1.290 | WP_048695944.1 | -
O-Phospho-4-hydroxy-L-threonine:2-oxoglutarate aminotransferase | 2-Oxoglutarate + 4-(Phosphonooxy)-threonine <=> L-Glutamate + 2-Oxo-3-hydroxy-4-phosphobutanoate | cytosol | 2.6.1.52 | serC [WP_008763483.1] | -
ATP:pyridoxal 5'-phosphotransferase | Pyridoxal + ATP => ADP + Pyridoxal phosphate + H+ | cytosol | 2.7.1.35 | FE838_RS11800 [WP_008764616.1] | -
O-Phospho-4-hydroxy-L-threonine phospho-lyase (adding water) | H2O + 4-(Phosphonooxy)-threonine => 4-Hydroxy-L-threonine + Phosphate | cytosol | 4.2.3.1 | WP_055229370.1 | -
ATP:pyridoxine 5'-phosphotransferase | Pyridoxol + ATP => ADP + H+ + Pyridoxine phosphate | cytosol | 2.7.1.-, 2.7.1.35 | FE838_RS11800 [WP_008764616.1] | -
ATP:pyridoxal 5'-phosphotransferase | PM + ATP => ADP + H+ + Pyridoxamine phosphate | cytosol | 2.7.1.35 | FE838_RS11800 [WP_008764616.1] | -
Pyridoxamine-5'-phosphate:oxygen oxidoreductase (deaminating) | Pyridoxamine phosphate + H2O + O2 => Pyridoxal phosphate + NH3 + H2O2 | cytosol | 1.4.3.5 | WP_008767942.1 | -